AGORA 1.03 Enterobacter asburiae LF7a: Urea cycle
Organism: Enterobacter asburiae LF7a
8 reactions and 11 genes.

1. N-acetylglutamate synthase, EC 2.3.1.1
   Acetyl-CoA + L-glutamate(1-) -> N-acetyl-L-glutamate(2-) + CoA + H+  (cytosol)
   Genes: 640513.3.peg.3652

2. Acetylornithine deacetylase, reversible
   N(2)-acetyl-L-ornithine + H2O <-> acetate + Ornithine  (cytosol)
   Genes: g.27062.CDS.4478 or g.27062.CDS.2206

3. ornithine carbamoyltransferase, EC 2.1.3.3
   Carbamoyl phosphate + Ornithine <-> L-citrulline + H+ + phosphate  (cytosol)
   Genes: g.27062.CDS.780 or g.27062.CDS.540

4. Ornithine Decarboxylase, EC 4.1.1.17
   H+ + Ornithine -> CO2 + Putrescine  (cytosol)
   Genes: (g.27062.CDS.1428 or g.27062.CDS.3776) or g.27062.CDS.3903

5. Spermidine Synthase, EC 2.5.1.16
   S-Adenosylmethioninamine + Putrescine -> 5-Methylthioadenosine + H+ + Spermidine  (cytosol)
   Genes: g.27062.CDS.237

6. N-acetyl-g-glutamyl-phosphate reductase, EC 1.2.1.38
   2-acetamido-5-oxopentanoate + NADP+ + phosphate <-> N-acetyl-L-gamma-glutamyl phosphate(3-) + H+ + NADPH  (cytosol)
   Genes: 640513.3.peg.4454

7. Arginase, EC 3.5.3.1
   L-argininium(1+) + H2O -> Ornithine + Urea  (cytosol)
   Genes: g.27062.CDS.1745

8. L-Glutamate 5-Semialdehyde Dehydratase (Spontaneous)
   L-Glutamate 5-semialdehyde -> 1-Pyrroline-5-carboxylate + H2O + H+  (cytosol)
   Genes: unknown gene

Genes: 640513.3.peg.3652, g.27062.CDS.4478, g.27062.CDS.2206, 640513.3.peg.4454, g.27062.CDS.1745, g.27062.CDS.780, g.27062.CDS.540, g.27062.CDS.1428, g.27062.CDS.3776, g.27062.CDS.3903, g.27062.CDS.237